One subsystem of Zymomonas_mobilis_subsp__mobilis_ATCC_10988_SEED_model (sandialabs/RetSynth), a genome-scale metabolic model of Zymomonas mobilis: 6 reactions and 4 genes.
The model file names no subsystems; reactions are grouped by the subsystem or pathway that their identifiers have in BiGG, VMH, KEGG or MetaCyc, so a group may be only a fragment of its pathway.

- Bactoprenyl diphosphate + H2O => H+ + Phosphate + Undecaprenylphosphate in the cytosol_0. Undecaprenyl-diphosphate phosphohydrolase (EC 3.6.1.27), encoded by kb|g.2283.peg.507.
- UDP-N-acetylmuramoyl-L-alanyl-D-glutamyl-6-carboxy-L-lysyl-D-alanyl- D-alanine + Undecaprenylphosphate <=> Undecaprenyl-diphospho-N-acetylmuramoyl-L-alanyl-D-glutamyl-meso-2-6-diaminopimeloyl-D-alanyl-D-alanine + UMP in the cytosol_0. UDPMurAc(oyl-L-Ala-D-gamma-Glu-L-Lys-D-Ala-D-Ala):undecaprenyl- (EC 2.7.8.13), encoded by kb|g.2283.peg.498.
- UDPMurAc(oyl-L-Ala-D-gamma-Glu-L-Lys-D-Ala-D-Ala) + Undecaprenylphosphate <=> UMP + MurAc(oyl-L-Ala-D-gamma-Glu-L-Lys-D-Ala-D-Ala)-diphospho- undecaprenol in the cytosol_0. UDPMurAc(oyl-L-Ala-D-gamma-Glu-L-Lys-D-Ala-D-Ala):undecaprenyl- (EC 2.7.8.13), encoded by kb|g.2283.peg.498.
- MurAc(oyl-L-Ala-D-gamma-Glu-L-Lys-D-Ala-D-Ala)-diphospho- undecaprenol + UDP-N-acetylglucosamine <=> UDP + Undecaprenyl-diphospho-N-acetylmuramoyl-(N-acetylglucosamine)-L-alanyl-gamma-D-glutamyl-L-lysyl-D-alanyl-D-alanine in the cytosol_0. UDP-N-acetylglucosamine-N-acetylmuramyl-(pentapeptide)pyrophosphoryl-undecaprenol N-acetylglucosamine transferase (EC 2.4.1.227), encoded by kb|g.2283.peg.815.
- ATP + NH3 + Undecaprenyl-diphospho-N-acetylmuramoyl-(N-acetylglucosamine)-L-alanyl-gamma-D-glutamyl-L-lysyl-D-alanyl-D-alanine => H+ + Phosphate + Undecaprenyl-diphospho-N-acetylmuramoyl-(N-acetylglucosamine)-L-alanyl-D-isoglutaminyl-L-lysyl-D-alanyl-D-alanine + ADP in the cytosol_0. Undecaprenyl-diphospho-N-acetylmuramoyl-(N-acetylglucosamine)- (EC 6.3.1.2), encoded by kb|g.2283.peg.1391.
- Undecaprenyl-diphospho-N-acetylmuramoyl-L-alanyl-D-glutamyl-meso-2-6-diaminopimeloyl-D-alanyl-D-alanine + UDP-N-acetylglucosamine <=> UDP + Undecaprenyl-diphospho-N-acetylmuramoyl--N-acetylglucosamine-L-ala-D-glu-meso-2-6-diaminopimeloyl-D-ala-D-ala in the cytosol_0. UDP-N-acetylglucosamine-N-acetylmuramyl-(pentapeptide)pyrophosphoryl-undecaprenol N-acetylglucosamine transferase (EC 2.4.1.227), encoded by kb|g.2283.peg.815.

Subsystem: Peptidoglycan biosynthesis